One subsystem of The Consensus Genome-Scale Metabolic Model of Yeast (hongzhonglu/digital_cell_course), a genome-scale metabolic model of Saccharomyces cerevisiae S288C: 52 reactions and 24 genes.

1. carbamoyl-phosphate synthase (glutamine-hydrolysing), EC 2.1.3.2, 6.3.5.5
   2 ATP + bicarbonate + H2O + L-glutamine → 2 ADP + carbamoyl phosphate + 2 H+ + L-glutamate + phosphate  (cytoplasm)
   Genes: URA2 [YJL130C] and CPA2 [YJR109C] and CPA1 [YOR303W]

2. aspartate carbamoyltransferase, EC 2.1.3.2, 6.3.5.5
   carbamoyl phosphate + L-aspartate → H+ + N-carbamoyl-L-aspartate + phosphate  (cytoplasm)
   Genes: URA2 [YJL130C]

3. dihydroorotase, EC 3.5.2.3
   (S)-dihydroorotate + H2O ⇌ H+ + N-carbamoyl-L-aspartate  (cytoplasm)
   Genes: URA4 [YLR420W]
   Evidence: PMID 2897615

4. dCMP deaminase, EC 3.5.4.12
   dCMP + H+ + H2O ⇌ ammonium + dUMP  (cytoplasm)
   Genes: DCD1 [YHR144C]

5. thymidylate synthase, EC 2.1.1.45
   5,10-methylenetetrahydrofolate + dUMP → dihydrofolic acid + dTMP  (cytoplasm)
   Genes: CDC21 [YOR074C]

6. 5'-nucleotidase (dTMP)
   dTMP + H2O → phosphate + thymidine  (cytoplasm)
   Genes: YGK1 [YGL101W] or YBR242W

7. thymidine kinase (ATP:thymidine)
   ATP + thymidine → ADP + dTMP + H+  (cytoplasm)

8. uridylate kinase (dUMP), EC 2.7.4.14
   ATP + dUMP → ADP + dUDP  (cytoplasm)
   Genes: URA6 [YKL024C]

9. nucleoside diphosphate kinase, EC 2.7.4.6
   ATP + dUDP ⇌ ADP + dUTP  (cytoplasm)
   Genes: YNK1 [YKL067W]

10. dUTP diphosphatase, EC 3.6.1.23
   dUTP + H2O → diphosphate + dUMP + H+  (cytoplasm)
   Genes: HAM1 [YJR069C] or DUT1 [YBR252W]

11. 5'-nucleotidase (dUMP)
   dUMP + H2O → 2'-deoxyuridine + phosphate  (cytoplasm)

12. deoxyuridine kinase (ATP:deoxyuridine)
   2'-deoxyuridine + ATP → ADP + dUMP + H+  (cytoplasm)

13. dihydoorotic acid dehydrogenase, EC 1.3.98.1
   (S)-dihydroorotate + fumarate → orotate + succinate  (cytoplasm)
   Genes: URA1 [YKL216W]
   Evidence: PMID 1409592

14. orotate phosphoribosyltransferase, EC 2.4.2.10
   diphosphate + orotidine 5'-(dihydrogen phosphate) ⇌ orotate + PRPP  (cytoplasm)
   Genes: URA5 [YML106W] or URA10 [YMR271C]

15. nucleoside diphosphatase, EC 3.6.1.5
   H2O + UDP → H+ + phosphate + UMP  (cytoplasm)
   Genes: YND1 [YER005W]
   Evidence: PMID 10409709

16. UMP kinase, EC 2.7.4.14
   ATP + UMP → ADP + UDP  (cytoplasm)
   Genes: URA6 [YKL024C]

17. nucleoside diphosphate kinase, EC 2.7.4.6
   ATP + dTDP → ADP + dTTP  (cytoplasm)
   Genes: YNK1 [YKL067W]

18. nucleoside-diphosphate kinase (ATP:UDP), EC 2.7.4.6
   ATP + UDP → ADP + UTP  (cytoplasm)
   Genes: YNK1 [YKL067W]

19. CTP synthase (glutamine), EC 6.3.4.2
   ATP + H2O + L-glutamine + UTP → ADP + CTP + 2 H+ + L-glutamate + phosphate  (cytoplasm)
   Genes: URA7 [YBL039C] or URA8 [YJR103W]

20. nucleoside triphosphatase, EC 3.6.1.5
   CTP + H2O → CDP + H+ + phosphate  (cytoplasm)
   Genes: YND1 [YER005W]

21. nucleoside diphosphatase, EC 3.6.1.5
   CDP + H2O → CMP + H+ + phosphate  (cytoplasm)
   Genes: YND1 [YER005W]

22. nucleoside diphosphate kinase, EC 2.7.4.6
   ATP + CDP → ADP + CTP  (cytoplasm)
   Genes: YNK1 [YKL067W]

23. ribonucleoside-triphosphate reductase (CTP)
   CTP + H+ + TRX1 → dCTP + H2O + TRX1 disulphide  (cytoplasm)
   Genes: TRX2 [YGR209C]
   Note: alternative MetaNetX ID MNXR137378 (PR #220) | model.S(601,742) curated (PR #222)

24. dCTP deaminase, EC 3.5.4.12
   dCTP + H+ + H2O → ammonium + dUTP  (cytoplasm)
   Genes: DCD1 [YHR144C]

25. ribonucleotide reductase, EC 1.17.4.1
   CDP + H+ + TRX1 → dCDP + H2O + TRX1 disulphide  (cytoplasm)
   Genes: RNR1 [YER070W] or RNR4 [YGR180C] or RNR3 [YIL066C] or RNR2 [YJL026W]
   Note: alternative MetaNetX ID MNXR137339 (PR #220) | model.S(601,747) curated (PR #222)

26. nucleoside diphosphate kinase, EC 2.7.4.6
   ATP + dCDP → ADP + dCTP  (cytoplasm)
   Genes: YNK1 [YKL067W]

27. cytidylate kinase (dCMP)
   ATP + dCMP ⇌ ADP + dCDP  (cytoplasm)
   Genes: URA6 [YKL024C]

28. CTP synthase (NH3), EC 6.3.4.2
   ammonium + ATP + UTP → ADP + CTP + 2 H+ + phosphate  (cytoplasm)
   Genes: URA7 [YBL039C] or URA8 [YJR103W]

29. nucleoside triphosphatase, EC 3.6.1.5
   H2O + UTP → H+ + phosphate + UDP  (cytoplasm)
   Genes: YND1 [YER005W]
   Evidence: PMID 10409709

30. ribonucleoside-triphosphate reductase (UTP)
   H+ + UTP + TRX1 → dUTP + H2O + TRX1 disulphide  (cytoplasm)
   Genes: TRX2 [YGR209C]
   Note: alternative MetaNetX ID MNXR137379 (PR #220) | model.S(601,744) curated (PR #222)

31. orotidine-5'-phosphate decarboxylase, EC 4.1.1.23
   H+ + orotidine 5'-(dihydrogen phosphate) → CO2 + UMP  (cytoplasm)
   Genes: URA3 [YEL021W]

32. ribonucleotide reductase, EC 1.17.4.1
   CDP + H+ + TRX1 → dCDP + H2O + TRX1 disulphide  (nucleus)
   Genes: RNR1 [YER070W] or RNR4 [YGR180C] or RNR3 [YIL066C] or RNR2 [YJL026W]
   Note: alternative MetaNetX ID MNXR137339 (PR #220) | model.S(607,748) curated (PR #222)

33. UMP kinase, EC 2.7.4.14
   ATP + UMP → ADP + UDP  (nucleus)
   Genes: URA6 [YKL024C]

34. uridylate kinase (dUMP), EC 2.7.4.14
   ATP + dUMP → ADP + dUDP  (nucleus)
   Genes: URA6 [YKL024C]

35. 5'-nucleotidase (dCMP)
   dCMP + H2O → deoxycytidine + phosphate  (cytoplasm)
   Genes: YGK1 [YGL101W] or YBR242W

36. CMP nucleosidase
   CMP + H2O → cytosine + ribose-5-phosphate  (cytoplasm)

37. cytidylate kinase (CMP)
   ATP + CMP → ADP + CDP  (cytoplasm)
   Genes: URA6 [YKL024C]

38. alkaline phosphatase, EC 3.1.3.-
   H2O + uridine 2'-phosphate → phosphate + uridine  (cytoplasm)
   Note: added after the Biolog update (PR #149); rhea:37355;uridine 2'-phosphate_P Source

39. pyrimidine-nucleoside phosphorylase (uracil)
   phosphate + uridine ⇌ alpha-D-ribose 1-phosphate(2-) + uracil  (cytoplasm)

40. Uridine 3'-monophosphate phosphohydrolase, EC 3.1.3.6
   H2O + 3'-UMP → phosphate + uridine  (cytoplasm)
   Note: added after the Biolog update (PR #149); rhea:27890;3'-UMP_P Source

41. alkaline phosphatase, EC 3.1.3.-
   H2O + cytidine 2'-phosphate → cytidine + phosphate  (cytoplasm)
   Note: added after the Biolog update (PR #149); rhea:37351;cytidine 2'-phosphate_P Source

42. deoxynucleotide 3'-phosphatase, EC 3.1.3.34
   H2O + thymidine 3'-monophosphate → phosphate + thymidine  (cytoplasm)
   Note: added after the Biolog update (PR #149); rhea:37247;thymidine 3'-monophosphate_P Source

43. nucleotide-specific phosphatase (thymidine 5'-monophosphate)
   H2O + thymidine 5'-monophosphate → phosphate + thymidine  (cytoplasm)
   Note: added after the Biolog update (PR #149); thymidine 5'-monophosphate_P Source

44. nucleoside diphosphate kinase, EC 2.7.4.6
   ATP + CDP → ADP + CTP  (mitochondrion)
   Genes: YNK1 [YKL067W]
   Note: New rxns from databases curation (PR #304)

45. nucleoside diphosphate kinase, EC 2.7.4.6
   ATP + dADP → ADP + dATP  (mitochondrion)
   Genes: YNK1 [YKL067W]
   Note: New rxns from databases curation (PR #304)

46. nucleoside diphosphate kinase, EC 2.7.4.6
   ATP + dCDP → ADP + dCTP  (mitochondrion)
   Genes: YNK1 [YKL067W]
   Note: New rxns from databases curation (PR #304)

47. nucleoside diphosphate kinase, EC 2.7.4.6
   ATP + dGDP → ADP + dGTP  (mitochondrion)
   Genes: YNK1 [YKL067W]
   Note: New rxns from databases curation (PR #304)

48. nucleoside diphosphate kinase, EC 2.7.4.6
   ATP + dTDP → ADP + dTTP  (mitochondrion)
   Genes: YNK1 [YKL067W]
   Note: New rxns from databases curation (PR #304)

49. nucleoside diphosphate kinase, EC 2.7.4.6
   ATP + GDP → ADP + GTP  (mitochondrion)
   Genes: YNK1 [YKL067W]
   Note: New rxns from databases curation (PR #304)

50. nucleoside diphosphate kinase, EC 2.7.4.6
   ATP + IDP → ADP + ITP  (mitochondrion)
   Genes: YNK1 [YKL067W]
   Note: New rxns from databases curation (PR #304)

51. nucleoside diphosphate kinase, EC 2.7.4.6
   ATP + dIDP ⇌ ADP + dITP  (mitochondrion)
   Genes: YNK1 [YKL067W]
   Note: New rxns from databases curation (PR #304)

52. nucleoside diphosphate kinase, EC 2.7.4.6
   ATP + dUDP ⇌ ADP + dUTP  (mitochondrion)
   Genes: YNK1 [YKL067W]
   Note: New rxns from databases curation (PR #304)

Subsystem: Pyrimidine metabolism